Murein Recycling in an organism or community that the file does not name
Subsystem of bin72.mdl (vicru93/Community-scale-metabolic-modelling-in-AD), a genome-scale metabolic model of an organism or community that the file does not name. It holds 6 reactions and 4 genes.
The model file names no subsystems; reactions are grouped by the subsystem or pathway that their identifiers have in BiGG, VMH, KEGG or MetaCyc, so a group may be only a fragment of its pathway.

reaction | equation | compartment | EC | gene rule | PMID
rxn08895_c0: murein D,D-endopeptidase (murein4px4p) (periplasm) | H2O + two disacharide linked murein units, tetrapeptide corsslinked tetrapeptide (A2pm->D-ala) (middle of chain) <-> two linked disacharide tetrapeptide murein units (uncrosslinked, middle of chain) | cytosol | - | bin72.fa_assembly.RAST.CDS.1341 and bin72.fa_assembly.RAST.CDS.1341_mRNA | -
rxn08073_c0: N-Acetyl-D-glucosamine(anhydrous)N-Acetylmuramyl-tripeptide amidase | H2O + N-Acetyl-D-glucosamine(anhydrous)N-Acetylmuramyl-tripeptide <-> L-alanine-D-glutamate-meso-2,6-diaminoheptanedioate + N-Acetyl-D-glucosamine(anhydrous)N-Acetylmuramic acid | cytosol | - | bin72.fa_assembly.RAST.CDS.978 and bin72.fa_assembly.RAST.CDS.978_mRNA | -
rxn08123_c0: anhydrous-N-Acetylmuramyl-tripeptide amidase | H2O + 1,6-anhydrous-N-Acetylmuramyl-tripeptide <-> L-alanine-D-glutamate-meso-2,6-diaminoheptanedioate + 1,6-anhydrous-N-Acetylmuramate | cytosol | - | bin72.fa_assembly.RAST.CDS.978 and bin72.fa_assembly.RAST.CDS.978_mRNA | -
rxn08124_c0: anhydrous-N-Acetylmuramyl-tetrapeptide amidase | H2O + 1,6-anhydrous-N-Acetylmuramyl-tetrapeptide <-> L-alanine-D-glutamate-meso-2,6-diaminoheptanedioate-D-alanine + 1,6-anhydrous-N-Acetylmuramate | cytosol | - | bin72.fa_assembly.RAST.CDS.978 and bin72.fa_assembly.RAST.CDS.978_mRNA | -
rxn08076_c0: N-Acetyl-D-glucosamine(anhydrous)N-Acetylmuramyl-tetrapeptide amidase | H2O + N-Acetyl-D-glucosamine(anhydrous)N-Acetylmuramyl-tetrapeptide <-> L-alanine-D-glutamate-meso-2,6-diaminoheptanedioate-D-alanine + N-Acetyl-D-glucosamine(anhydrous)N-Acetylmuramic acid | cytosol | - | bin72.fa_assembly.RAST.CDS.978 and bin72.fa_assembly.RAST.CDS.978_mRNA | -
rxn08898_c0: murein D,D-endopeptidase (murein4px4px4p) (periplasm) | H2O + three disacharide linked murein units (tetrapeptide crosslinked tetrapeptide (A2pm->D-ala) & tetrapeptide corsslinked tetrapeptide (A2pm->D-ala)) (middle of chain) <-> three disacharide linked murein units (tetrapeptide crosslinked tetrapeptide (A2pm->D-ala), one uncrosslinked tetrapaptide) (middle of chain) | cytosol | - | bin72.fa_assembly.RAST.CDS.1341 and bin72.fa_assembly.RAST.CDS.1341_mRNA | -